Path2Models BMID000000140473: Penicillin and cephalosporin biosynthesis
Organism: Alicycliphilus denitrificans (strain JCM 14587 / BC)
1 reaction and 1 gene.
The model assigns no subsystems; reactions are grouped by the KEGG pathway of their KEGG reaction, so a group may be only a fragment of its pathway. Arrows are two-way because the pipeline did not curate directions.

1. Penicillin hydrolase (MNXR60099_i), EC 3.5.2.6
   H2O + penicillin <-> penicilloic acid  (intracellular)
   Genes: Alide_0617